AGORA 1.03 Methanomassiliicoccus luminyensis B10: Nucleotide interconversion
Organism: Methanomassiliicoccus luminyensis B10
42 reactions and 17 genes.

- Adenine + H2O + H+ => Hypoxanthine + Ammonium in the cytosol. adenine deaminase (EC 3.5.4.2), encoded by g.223963.CDS.1163.
- AMP + ATP <=> 2 ADP in the cytosol. Adenylate Kinase (EC 2.7.4.3), encoded by g.223963.CDS.1880.
- AMP + triphosphate(5-) <=> ADP + Diphosphate in the cytosol. adenylate kinase (Inorganic triphosphate) (EC 2.7.4.3), encoded by g.223963.CDS.1880.
- ATP => 3,5-cyclic AMP(1-) + Diphosphate in the cytosol. Adenylate Cyclase (EC 4.6.1.1), encoded by g.223963.CDS.2508 or g.223963.CDS.2508.
- 3,5-cyclic AMP(1-) + H2O => AMP + H+ in the cytosol. 3, 5-Cyclic-Nucleotide Phosphodiesterase (EC 3.1.4.17, 3.1.4.53), encoded by g.223963.CDS.2050.
- ADPribose + H2O => AMP + 2 H+ + alpha-D-Ribose 5-phosphate in the cytosol. ADPribose Diphosphatase (EC 3.6.1.13), encoded by g.223963.CDS.1131.
- L-aspartate(1-) + GTP + IMP => N6-(1,2-Dicarboxyethyl)-AMP + GDP + 2 H+ + phosphate in the cytosol. Adenylosuccinate Synthase (EC 6.3.4.4), encoded by g.223963.CDS.187.
- H2O + adenosine 3,5-bismonophosphate(4-) => AMP + phosphate in the cytosol. 3, 5-Bisphosphate Nucleotidase (EC 3.1.3.7, 3.1.3.97), encoded by unknown gene.
- ATP + CMP <=> ADP + CDP in the cytosol. Cytidylate Kinase (CMP) (EC 2.7.4.14, 2.7.4.25), encoded by g.223963.CDS.1282.
- ATP + CDP <=> ADP + CTP in the cytosol. Nucleoside-Diphosphate Kinase (ATP:CDP) (EC 2.7.4.6), encoded by g.223963.CDS.2467.
- CTP + Reduced thioredoxin => dCTP + H2O + Oxidized thioredoxin in the cytosol. ribonucleoside-triphosphate reductase (CTP) (EC 1.17.4.2), encoded by g.223963.CDS.857.
- ATP + dCDP <=> ADP + dCTP in the cytosol. Nucleoside-Diphosphate Kinase (ATP:dCDP) (EC 2.7.4.6), encoded by g.223963.CDS.2467.
- ATP + dCMP <=> ADP + dCDP in the cytosol. Cytidylate Kinase (dCMP) (EC 2.7.4.13, 2.7.4.14, 2.7.4.25), encoded by g.223963.CDS.1282.
- ATP + dGMP <=> ADP + dGDP in the cytosol. Deoxyguanylate Kinase (dGMP:ATP) (EC 2.7.4.12, 2.7.4.13, 2.7.4.8), no gene assigned.
- ATP + dGDP <=> ADP + dGTP in the cytosol. Nucleoside-Diphosphate Kinase (ATP:dGDP) (EC 2.7.4.6), encoded by g.223963.CDS.2467.
- ATP + L-glutamine + H2O + Xanthosine 5-phosphate => AMP + L-glutamate(1-) + GMP + 2 H+ + Diphosphate in the cytosol. GMP Synthase (EC 6.3.5.2), encoded by g.223963.CDS.2524.
- ATP + GMP <=> ADP + GDP in the cytosol. Guanylate Kinase (GMP:ATP) (EC 2.7.4.8), encoded by unknown gene.
- GMP + H2O => Guanosine + phosphate in the cytosol. 5-Nucleotidase (GMP) (EC 3.1.3.5), no gene assigned.
- Guanosine + H2O + H+ <=> Ammonium + xanthosine in the cytosol. Guanosine Aminohydrolase (EC 3.5.4.15), encoded by g.223963.CDS.584.
- ATP + GDP <=> ADP + GTP in the cytosol. Nucleoside-Diphosphate Kinase (ATP:GDP) (EC 2.7.4.6), encoded by g.223963.CDS.2467.
- ATP + UDP <=> ADP + UTP in the cytosol. Nucleoside-Diphosphate Kinase (ATP:UDP) (EC 2.7.4.6), encoded by g.223963.CDS.2467.
- ATP + Ammonium + UTP => ADP + CTP + 2 H+ + phosphate in the cytosol. CTP Synthase (NH3) (EC 6.3.4.2), encoded by g.223963.CDS.1167 or g.223963.CDS.1471.
- Reduced thioredoxin + UTP => dUTP + H2O + Oxidized thioredoxin in the cytosol. ribonucleoside-triphosphate reductase (UTP) (EC 1.17.4.2), encoded by g.223963.CDS.857.
- ATP + dUDP <=> ADP + dUTP in the cytosol. Nucleoside-Diphosphate Kinase (ATP:dUDP) (EC 2.7.4.6), encoded by g.223963.CDS.2467.
- H2O + Xanthosine 5-phosphate => phosphate + xanthosine in the cytosol. 5-Nucleotidase (XMP) (EC 3.1.3.5), no gene assigned.
- dAMP(2-) + H2O => 2-deoxyadenosine + phosphate in the cytosol. 5-Nucleotidase (dAMP) (EC 3.1.3.5, 3.1.3.89), no gene assigned.
- AMP + H2O => Adenosine + phosphate in the cytosol. 5-Nucleotidase (AMP) (EC 3.1.3.5), no gene assigned.
- Adenosine + ATP => ADP + AMP + H+ in the cytosol. Adenosine Kinase (EC 2.7.1.20, 2.7.1.74), encoded by g.223963.CDS.2127.
- dGMP + H2O => Deoxyguanosine + phosphate in the cytosol. 5-Nucleotidase (dGMP) (EC 3.1.3.5, 3.1.3.89), no gene assigned.
- 3,5-cyclic GMP(1-) + H2O => GMP + H+ in the cytosol. 3, 5-Cyclic-Nucleotide Phosphodiesterase (EC 3.1.4.17, 3.1.4.35), encoded by g.223963.CDS.2050.
- ATP + Reduced thioredoxin => dATP + H2O + Oxidized thioredoxin in the cytosol. ribonucleoside-triphosphate reductase (ATP) (EC 1.17.4.2), encoded by g.223963.CDS.857.
- ATP + dADP <=> ADP + dATP in the cytosol. Nucleoside-Diphosphate Kinase (ATP:dADP) (EC 2.7.4.6), encoded by g.223963.CDS.2467.
- GTP + Reduced thioredoxin => dGTP + H2O + Oxidized thioredoxin in the cytosol. ribonucleoside-triphosphate reductase (GTP) (EC 1.17.4.2), encoded by g.223963.CDS.857.
- ATP + Thymidine => ADP + dTMP + H+ in the cytosol. Thymidine Kinase (ATP:Thymidine) (EC 2.7.1.145, 2.7.1.21), no gene assigned.
- ATP + dTMP => ADP + dTDP in the cytosol. DTMP Kinase (EC 2.7.4.12, 2.7.4.13, 2.7.4.9), encoded by g.223963.CDS.396 or g.223963.CDS.484 or g.223963.CDS.2268.
- ATP + dTDP <=> ADP + dTTP in the cytosol. Nucleoside-Diphosphate Kinase (ATP:dTDP) (EC 2.7.4.6), encoded by g.223963.CDS.2467.
- dTTP + H2O => dTMP + H+ + Diphosphate in the cytosol. Nucleoside triphosphate pyrophosphorylase (dttp) (EC 3.6.1.19, 3.6.1.9), no gene assigned.
- ATP + UMP <=> ADP + UDP in the cytosol. UMP Kinase (EC 2.7.4.14, 2.7.4.22, 2.7.4.4), encoded by g.223963.CDS.1880.
- ATP + dUMP => ADP + dUDP in the cytosol. uridylate kinase dUMP, no gene assigned.
- ATP + dAMP(2-) <=> ADP + dADP in the cytosol. ATP:AMP Phosphotransferase Ec:2.7.4.11, encoded by g.223963.CDS.1880.
- Cytidine + ITP(3-) => CMP + H+ + IDP(3-) in the cytosol. ITPcytidine 5-phosphotransferase, encoded by g.223963.CDS.1282.
- ATP + IDP(3-) <=> ADP + ITP(3-) in the cytosol. Nucleoside-Diphosphate Kinase (ATP:IDP) (EC 2.7.4.6), encoded by g.223963.CDS.2467.

Genes: g.223963.CDS.1163, g.223963.CDS.1880, g.223963.CDS.2508, g.223963.CDS.2127, g.223963.CDS.1131, g.223963.CDS.187, g.223963.CDS.1167, g.223963.CDS.1471, g.223963.CDS.1282, g.223963.CDS.396, g.223963.CDS.484, g.223963.CDS.2268, g.223963.CDS.2524, g.223963.CDS.2467, g.223963.CDS.2050, g.223963.CDS.857, g.223963.CDS.584